Transport [c, m] in Saccharomyces cerevisiae S288C
Subsystem of Model Exported from COBRA Toolbox (hongzhonglu/yeast_GEM_multi_omics_analysis), a genome-scale metabolic model of Saccharomyces cerevisiae S288C. It holds 102 reactions and 22 genes.

1. 3-hexaprenyl-4,5-dihydroxybenzoate transport
   3-hexaprenyl-4,5-dihydroxybenzoic acid (s_0212) ⇌ 3-hexaprenyl-4,5-dihydroxybenzoic acid (s_0213)  (cytoplasm)

2. ADP/ATP transporter
   ADP (s_0394) + ATP (s_0437) ⇌ ADP (s_0397) + ATP (s_0434)  (cytoplasm)
   Genes: PET9 or AAC3 or AAC1

3. citrate transport
   citrate (s_0522) + phosphoenolpyruvate (s_1361) ⇌ citrate (s_0524) + phosphoenolpyruvate (s_1360)  (cytoplasm)
   Genes: CTP1

4. coenzyme A transport
   coenzyme A (s_0529) → coenzyme A (s_0532)  (cytoplasm)
   Genes: LEU5

5. D-lactate transport
   (R)-lactate (s_0025) + H+ (s_0794) → (R)-lactate (s_0027) + H+ (s_0799)  (cytoplasm)

6. D-lactate/pyruvate antiport
   (R)-lactate (s_0025) + pyruvate (s_1401) ⇌ (R)-lactate (s_0027) + pyruvate (s_1399)  (cytoplasm)

7. pyruvate transport
   H+ (s_0794) + pyruvate (s_1399) → H+ (s_0799) + pyruvate (s_1401)  (cytoplasm)
   Genes: (MPC1 and MPC3) or (MPC1 and MPC2)

8. iron (II) transport
   iron(2+) (s_0924) → iron(2+) (s_0926)  (cytoplasm)
   Genes: MRS3 or MRS4

9. isopentenyl diphosphate transport
   isopentenyl diphosphate (s_0943) ⇌ isopentenyl diphosphate (s_0945)  (cytoplasm)

10. L-glutamate transport
   L-glutamate (s_0991) → L-glutamate (s_0993)  (cytoplasm)
   Genes: AGC1

11. ornithine transport
   H+ (s_0794) + ornithine (s_1268) → H+ (s_0799) + ornithine (s_1266)  (cytoplasm)
   Genes: ORT1

12. pentaprenyl diphosphate transport
   pentaprenyl diphosphate (s_1311) ⇌ pentaprenyl diphosphate (s_1313)  (cytoplasm)

13. phosphate transport
   H+ (s_0794) + phosphate (s_1322) → H+ (s_0799) + phosphate (s_1326)  (cytoplasm)
   Genes: PIC2 or MIR1

14. succinate-fumarate transport
   fumarate (s_0727) + succinate (s_1458) → fumarate (s_0725) + succinate (s_1460)  (cytoplasm)
   Genes: SFC1

15. 2-dehydro-3-deoxy-D-arabino-heptonate7-phohsphate transport
   7-phospho-2-dehydro-3-deoxy-D-arabino-heptonic acid (s_0349) ⇌ 7-phospho-2-dehydro-3-deoxy-D-arabino-heptonic acid (s_0350)  (cytoplasm)

16. 2-dehydropantoate transport
   2-dehydropantoate (s_0149) ⇌ 2-dehydropantoate (s_0150)  (cytoplasm)

17. 2-isopropylmalate transport
   2-isopropylmalate (s_0162) ⇌ 2-isopropylmalate (s_0164)  (cytoplasm)
   Genes: OAC1

18. 2-methyl-1-butanol transport
   2-methylbutanol (s_0169) ⇌ 2-methylbutanol (s_0171)  (cytoplasm)

19. 2-methylbutanal transport
   2-methylbutanal (s_0166) ⇌ 2-methylbutanal (s_0168)  (cytoplasm)

20. 2-methylpropanal transport
   isobutyraldehyde (s_0937) ⇌ isobutyraldehyde (s_0939)  (cytoplasm)

21. 2-oxobutanoate transporter
   2-oxobutanoate (s_0178) ⇌ 2-oxobutanoate (s_0179)  (cytoplasm)
   Genes: AQR1 or JEN1

22. 2-phenylethanol transport
   2-phenylethanol (s_0187) ⇌ 2-phenylethanol (s_0185)  (cytoplasm)

23. 3-carboxy-4-methyl-2-oxopentanoate transport
   (2S)-2-isopropyl-3-oxosuccinate (s_0010) ⇌ (2S)-2-isopropyl-3-oxosuccinate (s_0011)  (cytoplasm)

24. 3-methyl-2-oxopentanoate transport
   (S)-3-methyl-2-oxopentanoate (s_0056) ⇌ (S)-3-methyl-2-oxopentanoate (s_0060)  (cytoplasm)

25. 3-methylbutanal transport
   3-methylbutanal (s_0234) ⇌ 3-methylbutanal (s_0236)  (cytoplasm)
   Note: MetaNetX ID curated (PR #220)

26. 3-octaprenyl-4-hydroxybenzoate transport
   3-hexaprenyl-4-hydroxybenzoic acid (s_0215) ⇌ 3-hexaprenyl-4-hydroxybenzoic acid (s_0216)  (cytoplasm)

27. 4-aminobenzoate transport
   4-aminobenzoate (s_0271) ⇌ 4-aminobenzoate (s_0273)  (cytoplasm)

28. 4-aminobutanal transport
   4-aminobutanal (s_0274) ⇌ 4-aminobutanal (s_0275)  (cytoplasm)

29. 4-aminobutyrate transport
   gamma-aminobutyrate (s_0734) ⇌ gamma-aminobutyrate (s_0738)  (cytoplasm)

30. 4-hydroxy-2-oxoglutarate transport
   4-hydroxy-2-oxoglutarate (s_0282) ⇌ 4-hydroxy-2-oxoglutarate (s_0283)  (cytoplasm)

31. 4-hydroxybenzoate transport
   4-hydroxybenzoate (s_0286) ⇌ 4-hydroxybenzoate (s_0287)  (cytoplasm)

32. 5-aminolevulinate transport
   5-aminolevulinate (s_0315) ⇌ 5-aminolevulinate (s_0317)  (cytoplasm)

33. acetaldehyde transport
   acetaldehyde (s_0361) ⇌ acetaldehyde (s_0359)  (cytoplasm)

34. adenine transport
   adenine (s_0383) ⇌ adenine (s_0385)  (cytoplasm)

35. asparagine transport
   L-asparagine (s_0969) → L-asparagine (s_0971)  (cytoplasm)
   Genes: GNP1

36. CO2 transport
   carbon dioxide (s_0456) ⇌ carbon dioxide (s_0460)  (cytoplasm)

37. D-erythrose 4-phosphate transport
   D-erythrose 4-phosphate (s_0551) ⇌ D-erythrose 4-phosphate (s_0552)  (cytoplasm)

38. dhnpt transport
   7,8-dihydroneopterin (s_0343) ⇌ 7,8-dihydroneopterin (s_0344)  (cytoplasm)

39. dihydrofolate transport
   dihydrofolic acid (s_0625) ⇌ dihydrofolic acid (s_0626)  (cytoplasm)

40. dihydropteroate transport
   7,8-dihydropteroate (s_0347) ⇌ 7,8-dihydropteroate (s_0348)  (cytoplasm)
   Note: MetaNetX ID curated (PR #220)

41. dihydroxyacetone phosphate transport
   dihydroxyacetone phosphate (s_0632) ⇌ dihydroxyacetone phosphate (s_0629)  (cytoplasm)

42. ethanol transport, mitochondrial
   ethanol (s_0680) ⇌ ethanol (s_0682)  (cytoplasm)

43. farnesyl diphosphate transport
   farnesyl diphosphate (s_0190) ⇌ farnesyl diphosphate (s_0191)  (cytoplasm)

44. formate transport
   formate (s_0724) → formate (s_0722)  (cytoplasm)

45. glycerol-3-phosphate shuttle
   glycerol 3-phosphate (s_0767) ⇌ glycerol 3-phosphate (s_0770)  (cytoplasm)

46. glycine transport
   L-glycine (s_1003) ⇌ L-glycine (s_1005)  (cytoplasm)
   Genes: YMC1

47. glycoaldehyde transport
   glycolaldehyde (s_0775) ⇌ glycolaldehyde (s_0777)  (cytoplasm)

48. guanine transport
   guanine (s_0787) ⇌ guanine (s_0789)  (cytoplasm)

49. guanosine transport
   guanosine (s_0790) → guanosine (s_0792)  (cytoplasm)

50. hydroxymethylglutaryl-CoA transport
   3-hydroxy-3-methylglutaryl-CoA (s_0218) ⇌ 3-hydroxy-3-methylglutaryl-CoA (s_0221)  (cytoplasm)

51. indole-3-acetaldehyde transport
   indol-3-ylacetaldehyde (s_0850) ⇌ indol-3-ylacetaldehyde (s_0852)  (cytoplasm)

52. indole-3-acetate transport
   indole-3-acetate (s_0853) ⇌ indole-3-acetate (s_0854)  (cytoplasm)

53. isoamyl alcohol transport
   isoamylol (s_0929) ⇌ isoamylol (s_0931)  (cytoplasm)

54. isobutyl alcohol transport
   isobutanol (s_0932) ⇌ isobutanol (s_0934)  (cytoplasm)

55. L-alanine transport
   L-alanine (s_0957) → L-alanine (s_0955)  (cytoplasm)

56. L-erythro-4-hydroxyglutamate transport
   erythro-4-hydroxy-L-glutamic acid (s_0677) ⇌ erythro-4-hydroxy-L-glutamic acid (s_0678)  (cytoplasm)

57. L-isoleucine transport
   L-isoleucine (s_1018) → L-isoleucine (s_1016)  (cytoplasm)

58. L-proline transport
   L-proline (s_1035) ⇌ L-proline (s_1037)  (cytoplasm)

59. methionine transport
   L-methionine (s_1031) → L-methionine (s_1029)  (cytoplasm)
   Genes: GNP1

60. NH3 transport
   ammonium (s_0419) ⇌ ammonium (s_0421)  (cytoplasm)

61. O2 transport
   oxygen (s_1275) ⇌ oxygen (s_1278)  (cytoplasm)

62. panthetheine 4'-phosphate transport
   pantetheine 4'-phosphate (s_1307) ⇌ pantetheine 4'-phosphate (s_1308)  (cytoplasm)

63. phenylacetaldehyde transport
   phenylacetaldehyde (s_1318) ⇌ phenylacetaldehyde (s_1320)  (cytoplasm)

64. phenylalanine transport
   L-phenylalanine (s_1032) → L-phenylalanine (s_1034)  (cytoplasm)

65. protoporphyrinogen IX transport
   protoporphyrinogen (s_1384) ⇌ protoporphyrinogen (s_1385)  (cytoplasm)

66. PRPP transport
   PRPP (s_1386) ⇌ PRPP (s_1387)  (cytoplasm)

67. pyrophosphate transport
   diphosphate (s_0633) ⇌ diphosphate (s_0636)  (cytoplasm)

68. quinolinate transport
   quinolinate (s_1403) ⇌ quinolinate (s_1404)  (cytoplasm)

69. riboflavin transport
   riboflavin (s_1405) → riboflavin (s_1407)  (cytoplasm)

70. S-adenosyl-L-homocysteine transport
   S-adenosyl-L-homocysteine (s_1413) ⇌ S-adenosyl-L-homocysteine (s_1415)  (cytoplasm)

71. serine transport
   L-serine (s_1039) ⇌ L-serine (s_1042)  (cytoplasm)
   Genes: GNP1

72. threonine transport
   L-threonine (s_1045) → L-threonine (s_1047)  (cytoplasm)
   Genes: GNP1

73. tryptophan transport
   L-tryptophan (s_1048) → L-tryptophan (s_1050)  (cytoplasm)

74. tryptophol transport
   tryptophol (s_1529) ⇌ tryptophol (s_1531)  (cytoplasm)

75. tyrosine transport
   L-tyrosine (s_1051) → L-tyrosine (s_1053)  (cytoplasm)

76. valine transport
   L-valine (s_1056) ⇌ L-valine (s_1058)  (cytoplasm)

77. water diffusion
   H2O (s_0803) ⇌ H2O (s_0807)  (cytoplasm)

78. proton leak
   H+ (s_0794) → H+ (s_0799)  (cytoplasm)

79. heme a transport
   heme a (s_0811) ⇌ heme a (s_3714)  (cytoplasm)

80. N-acetyl-L-glutamate transport
   N-acetyl-L-glutamate (s_4173) ⇌ N-acetyl-L-glutamate (s_1192)  (cytoplasm)
   Note: added after the Biolog update (PR #149); N-acetyl-L-glutamate_N Source

81. nicotinate transport
   H+ (s_0794) + nicotinate (s_1219) ⇌ H+ (s_0799) + nicotinate (s_1221)  (cytoplasm)

82. propionyl-CoA transport
   ATP + H2O + propionyl-CoA → ADP + H+ + phosphate + propionyl-CoA  (cytoplasm)
   Note: added after Gapfilling (PR #185); unknown transporter

83. oleate transport
   oleate (s_1260) ⇌ oleate (s_3677)  (cytoplasm)

84. L-glutamine transport
   L-glutamine (s_0999) ⇌ L-glutamine (s_3755)  (cytoplasm)

85. O-acetyl-L-serine transport
   O-acetyl-L-serine (s_1234) ⇌ O-acetyl-L-serine (s_3905)  (cytoplasm)

86. hydrogen sulfide transport
   hydrogen sulfide (s_0841) ⇌ hydrogen sulfide (s_3906)  (cytoplasm)

87. L-cysteinylglycine transport
   H+ (s_0794) + L-cysteinylglycine (s_0983) ⇌ H+ (s_0799) + L-cysteinylglycine (s_3925)  (cytoplasm)

88. thiosulfate transport
   thiosulfate (s_4113) ⇌ thiosulfate (s_4010)  (cytoplasm)

89. sulphite transport
   sulphite (s_1469) ⇌ sulphite (s_4011)  (cytoplasm)

90. ethyl hexanoate transport, mitochondrial
   ethyl hexanoate (s_4212) ⇌ ethyl hexanoate (s_4221)  (cytoplasm)
   Note: added for FA ester pathways (PR #190)

91. ethyl octanoate transport, mitochondrial
   ethyl octanoate (s_4214) ⇌ ethyl octanoate (s_4222)  (cytoplasm)
   Note: added for FA ester pathways (PR #190)

92. ethyl butanoate transport, mitochondrial
   ethyl butanoate (s_4216) ⇌ ethyl butanoate (s_4223)  (cytoplasm)
   Note: added for FA ester pathways (PR #190)

93. hexyl acetate transport, mitochondrial
   hexyl acetate (s_4218) → hexyl acetate (s_4224)  (cytoplasm)
   Note: added for FA ester pathways (PR #190)

94. ethyl decanoate transport, mitochondrial
   ethyl decanoate (s_4220) → ethyl decanoate (s_4225)  (cytoplasm)
   Note: added for FA ester pathways (PR #190)

95. ethyl acetate transport, mitochondrial
   ethyl acetate (s_4231) → ethyl acetate (s_0685)  (cytoplasm)
   Note: added for FA ester pathways (PR #190)

96. 1-propyl alcohol transport, mitochondrial
   propanol (s_4235) ⇌ propanol (s_4233)  (cytoplasm)
   Note: added for FA ester pathways (PR #190)

97. methionol transport, mitochondrial
   methionol (s_4241) ⇌ methionol (s_4239)  (cytoplasm)
   Note: added for FA ester pathways (PR #190)

98. tyrosol transport, mitochondrial
   tyrosol (s_4247) ⇌ tyrosol (s_4245)  (cytoplasm)
   Note: added for FA ester pathways (PR #190)

99. ethyl propionate transport, mitochondrial
   ethyl propionate (s_4253) ⇌ ethyl propionate (s_4261)  (cytoplasm)
   Note: added for FA ester pathways (PR #190)

100. polyphosphate transport, c-m
   H+ (s_0794) + polyphosphate (s_4018) ⇌ H+ (s_0799) + polyphosphate (s_4291)  (cytoplasm)
   Note: Volatile esters and polyphosphate curation (PR #337)

101. 2-oxoadipate and 2-oxoglutarate transport
   2-oxoadipic acid (s_0177) + 2-oxoglutarate (s_0180) ⇌ 2-oxoadipic acid (s_0176) + 2-oxoglutarate (s_0182)  (cytoplasm)
   Genes: ODC2 or ODC1

102. oxoglutarate/malate exchange
   (S)-malate (s_0066) + 2-oxoglutarate (s_0182) → (S)-malate (s_0068) + 2-oxoglutarate (s_0180)  (cytoplasm)
   Genes: ODC2 or ODC1